Propanoate metabolism in Geodermatophilus chilensis
Subsystem of 2035835.0 (lanl/friendlyNets), a genome-scale metabolic model of Geodermatophilus chilensis. It holds 3 reactions and 13 genes.
The model file names no subsystems; reactions are grouped by the subsystem or pathway that their identifiers have in BiGG, VMH, KEGG or MetaCyc, so a group may be only a fragment of its pathway.

1. Propane-1,2-diol hydro-lyase (rxn01709_c0), EC 4.2.1.28
   1,2-Propanediol → Propanal + H2O  (cytosol)
   Genes: WP_100497947.1 or WP_100497946.1 or WP_100497945.1

2. Propane-1,3-diol:NAD+ 1-oxidoreductase (rxn01710_c0), EC 1.1.1.1, 1.1.1.202
   NADH + H+ + Propanal ⇌ Optal + NAD  (cytosol)
   Genes: WP_232806731.1 or WP_100502179.1 or WP_198588250.1 or WP_100498460.1 or WP_100497998.1 or WP_198588218.1 or WP_100499286.1 or WP_269799587.1

3. Propionyladenylate:CoA propionyltransferase (rxn00675_c0), EC 6.2.1.1, 6.2.1.17
   Propionyladenylate + CoA → AMP + H+ + Propionyl-CoA  (cytosol)
   Genes: WP_100500916.1 or WP_100498719.1